Sulfur metabolism in Cutibacterium acnes subsp. defendens ATCC 11828
Subsystem of 1091045.3 (emmamglass/PATHGENN), a genome-scale metabolic model of Cutibacterium acnes subsp. defendens ATCC 11828. It holds 4 reactions and 5 genes.
The model file names no subsystems; reactions are grouped by the subsystem or pathway that their identifiers have in BiGG, VMH, KEGG or MetaCyc, so a group may be only a fragment of its pathway.
Identifiers like pad:TIIST44_07350 are KEGG genes, often of other species, which seem to stand in for this genome's matching genes.

- Methyl sulfide + H2O + mql7 <=> DMSO + Menaquinol in the cytosol. dimethyl sulfide:menaquinone oxidoreductase (EC 1.8.5.3), encoded by pad:TIIST44_07350 or pad:TIIST44_07355 or pad:TIIST44_07360.
- HCN + H2S2O3 <=> Thiocyanate + Sulfite + H+ in the cytosol. thiosulfate:cyanide sulfurtranserase (EC 2.8.1.1), encoded by haer:DU502_01105.
- Decylubiquinone + 2 H2S2O3 <=> Decylubiquinol + Tetrathionate in the cytosol. thiosulfate:6-decylubiquinone oxidoreductase (EC 1.8.5.2), encoded by hpel:HZS54_03785.
- 5 H2O + 8 Cytochrome c3+ + H2S2O3 => 2 Sulfate + 11 H+ + 8 Cytochrome c2+ in the cytosol. rxn40040_c, no gene assigned.

Genes: pad:TIIST44_07350, pad:TIIST44_07355, pad:TIIST44_07360, haer:DU502_01105, hpel:HZS54_03785